# Cardiolipin Biosynthesis CL(a-13:0/14:0/a-17:0/18:0) (SMP0230714)

Organism: Homo sapiens
Category: Metabolite Pathway / Metabolic

## Reactions among these elements
1. Dihydroxyacetone phosphate + NADH => Glycerol 3-phosphate + NAD; enzyme: Glycerol-3-phosphate dehydrogenase [NAD(+)], cytoplasmic (GPD1)
2. Anteisotridecanoyl-CoA + Glycerol 3-phosphate => Coenzyme A + LysoPA(a-13:0/0:0); enzyme: Glycerol-3-phosphate acyltransferase (GPAM)

## Proteins
Glycerol-3-phosphate dehydrogenase [NAD(+)], cytoplasmic (GPD1, P21695); 1-Acyl-sn-glycerol-3-phosphate acyltransferase epsilon (AGPAT5, Q9NUQ2); Phosphatidate cytidylyltransferase 2 (CDS2, O95674); CDP-diacylglycerol--glycerol-3-phosphate 3-phosphatidyltransferase, mitochondrial (PGS1, Q32NB8); Phosphatidylglycerophosphatase and protein-tyrosine phosphatase 1 (PTPMT1, Q8WUK0); Cardiolipin synthase (CRLS1, Q9UJA2); Glycerol-3-phosphate acyltransferase

## Genes in the diagram
GPAM

## Metabolites
Anteisotridecanoyl-CoA; Coenzyme A; Cytidine monophosphate; Cytidine triphosphate; Dihydroxyacetone phosphate; Glycerol 3-phosphate; Hydrogen Ion; LysoPA(a-13:0/0:0); NAD; NADH; PG(16:0/16:0); Phosphate; Pyrophosphate; Tetradecanoyl-CoA ; Water

## Summary
Cardiolipin (CL) is an important component of the inner mitochondrial membrane where it constitutes about 20% of the total lipid composition. It is essential for the optimal function of numerous enzymes that are involved in mitochondrial energy metabolism (Wikipedia). Cardiolipin biosynthesis occurs mainly in the mitochondria, but there also exists an alternative synthesis route for CDP-diacylglycerol that takes place in the endoplasmic reticulum. This second route may supplement this pathway. All membrane-localized enzymes are coloured dark green in the image. First, dihydroxyacetone phosphate (or glycerone phosphate) from glycolysis is used by the cytosolic enzyme glycerol-3-phosphate dehydrogenase [NAD(+)] to synthesize sn-glycerol 3-phosphate. Second, the mitochondrial outer membrane enzyme glycerol-3-phosphate acyltransferase esterifies an acyl-group to the sn-1 position of sn-glycerol 3-phosphate to form 1-acyl-sn-glycerol 3-phosphate (lysophosphatidic acid or LPA). Third, the enzyme 1-acyl-sn-glycerol-3-phosphate acyltransferase converts LPA into phosphatidic acid (PA or 1,2-diacyl-sn-glycerol 3-phosphate) by esterifying an acyl-group to the sn-2 position of the glycerol backbone. PA is then transferred to the inner mitochondrial membrane to continue cardiolipin synthesis. Fourth, magnesium-dependent phosphatidate cytidylyltransferase catalyzes the conversion of PA into CDP-diacylglycerol. Fifth, CDP-diacylglycerol--glycerol-3-phosphate 3-phosphatidyltransferase synthesizes phosphatidylglycerophosphate (PGP). Sixth, phosphatidylglycerophosphatase and protein-tyrosine phosphatase dephosphorylates PGP to form phosphatidylglycerol (PG). Last, cardiolipin synthase catalyzes the synthesis of cardiolipin by transferring a phosphatidyl group from a second CDP-diacylglycerol to PG. It requires a divalent metal cation cofactor.

## References
PMID 16678169, PMID 21173190, PMID 22409430, PMID 18238778, PMID 16460752, PMID 24549054, PMID 7772607, PMID 14702039, PMID 17974005